Phenylpropanoid biosynthesis in Mycobacterium tuberculosis RGTB327
Subsystem of Path2Models BMID000000141566, a genome-scale metabolic model of Mycobacterium tuberculosis RGTB327. It holds 4 reactions and 2 genes.
The model assigns no subsystems; reactions are grouped by the KEGG pathway of their KEGG reaction, so a group may be only a fragment of its pathway. Arrows are two-way because the pipeline did not curate directions.

- 4-hydroxycinnamyl alcohol ⇌ p-hydroxyphenyl lignin in the intracellular. Donor:hydrogen-peroxide oxidoreductase (EC 1.11.1.21, 1.11.1.7), encoded by MRGA327_11770.
- coniferol ⇌ guaiacyl lignin in the intracellular. Donor:hydrogen-peroxide oxidoreductase (EC 1.11.1.21, 1.11.1.7), encoded by MRGA327_11770.
- sinapyl alcohol ⇌ syringal lignin in the intracellular. Donor:hydrogen-peroxide oxidoreductase (EC 1.11.1.21, 1.11.1.7), encoded by MRGA327_11770.
- H2O + cis-beta-D-glucosyl-2-hydroxycinnamate ⇌ cis-2-coumarate + D-glucopyranose in the intracellular. beta-D-Glucosyl-2-coumarinate glucohydrolase (EC 3.2.1.21), encoded by MRGA327_01185.